lysine synthesis in an organism or community that the file does not name
Subsystem of Model Exported from COBRA Toolbox (emilpaulitz/PCM), a genome-scale metabolic model of an organism or community that the file does not name. It holds 4 reactions and 4 genes.

- Pyruvate + Aspartate 4-semialdehyde + 0.020126 prot_G00575 -> H2O, water + H+, proton + (2S,4S)-4-Hydroxy-2,3,4,5-tetrahydrodipicolinate in the chloroplast. Tetrahydrodipicolinate synthase (EC 4.3.3.7), encoded by ATAre_1_2G43580.
- H2O, water + Glutamate + H+, proton + 2,3,4,5-Tetrahydrodipicolinate + 0.614254 prot_G01012 -> alpha-Ketoglutarate, 2-Oxoglutarate + Diaminopimelate in the chloroplast. DAP aminotransferase (EC 2.6.1.83), encoded by ATAre_1_4G40320.
- H+, proton + meso-Diaminopimelate + 0.795421 prot_G00859 -> CO2, carbon dioxide + Lysine in the chloroplast. DAP decarboxylase (EC 4.1.1.20), encoded by ATAre_1_3G23350.
- H+, proton + meso-Diaminopimelate + 0.804402 prot_G01466 -> CO2, carbon dioxide + Lysine in the chloroplast. DAP decarboxylase (EC 4.1.1.20), encoded by ATAre_1_5G20020.

Genes: ATAre_1_4G40320, ATAre_1_3G23350, ATAre_1_5G20020, ATAre_1_2G43580